allOutput (diCenzo-GC/S_meliloti_pSymA_swapping): Exchange and demand reactions
Organism: an organism or community that the file does not name
292 reactions.

Boundary reactions, cytosol, both ways: Decanoate; tRNA(Tyr); tRNA(Ala); tRNA(Arg); tRNA(Asn); tRNA(Asp); tRNA(Cys); tRNA(Gln); tRNA-Glu; tRNA(Gly); tRNA(His); tRNA(Ile); tRNA(Leu); tRNA(Lys); tRNA(Met); tRNA(Phe); tRNA(Pro); tRNA(Ser); tRNA(Thr); tRNA(Trp); tRNA(Val); tetradecenoate.

Boundary reactions, extracellular space, leaves the system: Pyruvate; L-Glutamate; 2-Oxoglutarate; Acetate; Glyoxalate; Formate; L-Glutamine; L-Serine; L-Tryptophan; L-Phenylalanine; D-fructose-6-phosphate; Sucrose; D-glucose-6-phosphate; D-Fructose; Glucose-1-phosphate; 2-Oxobutyrate; Glycerol; D-Alanine; L-Inositol; N-Acetyl-D-glucosamine; Adenine; L-Asparagine; 4-Hydroxybenzoate; Glycolate; Propionate; Acetoacetate; 5-Methylthioadenosine; Thymine; Agmatine; Glycogen; Glycerone; CELB; L-Lactate; Aminoethanol; Glucuronate; Hydroxylamine; Oxalate; Adenosine; Thymidine; D-Arabinose; D-Glutamate; Methanamine; Protocatechuate; Guanine; LACT; Butyrate; L-Sorbose; L-Homoserine; Neu5Ac; Inosine; Quinate; Uridine; Carnitine; Citrulline; GLUM; D-Galacturonate; GABA; Urate; Xylitol; Malonate; Guanosine; Histamine; D-Mannitol; D-Aspartate; 5-Aminopentanoate; ACTN; Ribitol; Cytidine; Tyramine; Formamide; Itaconate; Melitose; D-Malate; Phycite; L-Lyxitol; meso-Tartrate; Deoxyadenosine; 1,2-Propanediol; N-Acetyl-L-glutamate; 4-Hydroxyphenylacetate; N-Acetyl-D-mannosamine; N2; D-Lysine; D-Serine; D-Proline; Sorbitol; D-Tagatose; Ethylamine; SALC; Citramalate; D-Glucarate; D-Threonine; Tartrate; 4-Hydroxybutanoate; Gynesine; D-Fucose; L-Fucose; TRHL; (R)-3-Hydroxybutanoate; N-Acetyl-D-chondrosamine; trans-4-Hydroxy-L-proline; Homocitrate; Methane; Salicin; D-Allose; L-Lyxose; Decanoate; Hexanoate; Stachyose; Dulcose; Palatinose; Xanthosine; Mucic acid; 5-Oxoproline; D-Lyxitol; D-Asparagine; 3-Oxalomalate; Citraconate; D-Chondrosamine; (S)-2-Aminobutanoate; Epsilcapramine; Isobutylamine; BDOH; D-Galactono-1,4-lactone; cis-4-Hydroxy-D-proline; Ciliatine; D-Mannosamine; Methyl beta-D-galactoside; Glucosaminate; Octopamine; Phenethylamine; Melibiose; 2-Hydroxybutyrate; Ursin; Ferrichrome; Ectoine; Acetamide; 2-Oxovalerate; D-Valine; D-Psicose; Biuret; Lactulose; Gentiobiose; Melezitose; sebacate; Amygdalin; Stachydrine; Lactitol dihydrate; D-Carnitine; Molybdate.

Boundary reactions, extracellular space, leaves the system: Dextrin; Pectin; Inulin; b-Methyl-D-Glucoside; H2; Mannan; Chondroitin 6-sulfate; Laminarin; Gelatin; Tween 20; Tween 80; 5-Hydroxyectoine; 4-Hydroxy-benzylalcohol; methylglucoside; cpdFixed; PPi; L-Lysine; L-Aspartate; L-Methionine; Urea; Nitrite; Glycerol-3-phosphate; Uracil; Choline; Fumarate; Putrescine; Citrate; Maltose; Taurine; GLCN; HYXN; Spermidine; H2S2O3; Thiamin; Cytosine; XAN; L-Cysteate; Hg2+; BET; Cbl; D-Methionine; Cd2+; Cys-Gly; Allantoin; Thyminose; Amylotriose; Maltohexaose; L-Methionine S-oxide; Isethionate; Phenylpropanoate; Fe(III)dicitrate; Pb; methanesulfonate; Sulfoacetate; MOPS; L-methionine R-oxide; hexanesulfonate; ethanesulfonate; Gly-Gln; gly-asn-L; ala-L-Thr-L; Ala-Leu; Ala-His; L-alanylglycine; ala-L-glu-L; Ala-Gln; gly-pro-L; gly-asp-L; met-L-ala-L; Gly-Met; gly-glu-L; ala-L-asp-L; butanesulfonate; Gly-Cys; Gly-Leu; Gly-Phe; Gly-Tyr.

Boundary reactions, extracellular space, both ways: Glycine; L-Alanine; L-Tyrosine; L-Cysteine; Galactose; D-Mannose; L-Threonine; L-Rhamnose; H2O; O2; Phosphate; CO2; NH3; D-Glucose; Mn2+; Zn2+; Succinate; Sulfate; L-Arginine; Cu2+; Ca2+; Ornithine; H+; Cl-; BIOT; D-Ribose; L-Leucine; L-Histidine; L-Proline; L-Malate; Co2+; Xylose; L-Valine; K+; Nitrate; L-Arabinose; Mg; L-Isoleucine; Na+; Fe2+; fe3.

Boundary reactions, cytosol, leaves the system: Biomass; glycogen(n-1).